Dioxin degradation in Shewanella denitrificans (strain OS217 / ATCC BAA-1090 / DSM 15013)
Subsystem of Path2Models BMID000000141426, a genome-scale metabolic model of Shewanella denitrificans (strain OS217 / ATCC BAA-1090 / DSM 15013). It holds 3 reactions and 4 genes.
The model assigns no subsystems; reactions are grouped by the KEGG pathway of their KEGG reaction, so a group may be only a fragment of its pathway. Arrows are two-way because the pipeline did not curate directions.

- H(+) + NADH(2-) + acetyl-CoA(4-) <=> CoA + acetaldehyde + NAD(+) in the intracellular. acetaldehyde:NAD+ oxidoreductase (CoA-acetylating) (EC 1.2.1.10), encoded by Sden_2000 or MetaCyc_GHKQ_1007_MONOMER.
- pyruvate + acetaldehyde <=> 4-hydroxy-2-oxopentanoate in the intracellular. 4-hydroxy-2-oxopentanoate pyruvate-lyase (acetaldehyde-forming) (EC 4.1.3.39), encoded by Sden_2668.
- (3E)-2-oxohex-3-enedioate <=> (3E)-2-oxohex-3-enedioate in the intracellular. R03966 (EC 5.3.2.-, 5.3.2.6), encoded by Sden_0762.

Genes: Sden_2668, Sden_0762, Sden_2000, MetaCyc_GHKQ_1007_MONOMER